AGORA 1.03 Ruminococcaceae bacterium D16: Reactions with no subsystem
Organism: Ruminococcaceae bacterium D16
7 reactions and 13 genes.

1. ATP synthase (four protons for one ATP) (ATPS4)
   ADP [cytosol] + 4 H+ [extracellular space] + phosphate [cytosol] => ATP [cytosol] + H2O [cytosol] + 3 H+ [cytosol]
   Genes: 552398.3.peg.1177 and 552398.3.peg.1178 and 552398.3.peg.1179 and 552398.3.peg.1180 and 552398.3.peg.1181 and 552398.3.peg.1182 and 552398.3.peg.1183 and 552398.3.peg.1901

2. hydrogenase (ubiquinone-8: 2 protons) (HYD1)
   Hydrogen [cytosol] + 2 H+ [cytosol] + Ubiquinone-8 [cytosol] => 2 H+ [extracellular space] + Ubiquinol-8 [cytosol]
   Genes: 552398.3.peg.1052

3. NADH dehydrogenase (menaquinone-8 & 0 protons) (NADH10)
   H+ + Menaquinone 8 + NADH => Menaquinol 8 + NAD+  (cytosol)
   Genes: 552398.3.peg.3015

4. NADH dehydrogenase (ubiquinone-8 ) (NADH5)
   H+ + NADH + Ubiquinone-8 => NAD+ + Ubiquinol-8  (cytosol)
   Genes: 552398.3.peg.3015

5. NADH dehydrogenase (ubiquinone-8 & 3.5 protons) (NADH6), EC 1.6.5.3
   4.5 H+ [cytosol] + NADH [cytosol] + Ubiquinone-8 [cytosol] => 3.5 H+ [extracellular space] + NAD+ [cytosol] + Ubiquinol-8 [cytosol]
   Genes: 552398.3.peg.1053 and 552398.3.peg.1054 and 552398.3.peg.1055

6. NADH dehydrogenase (demethylmenaquinone-8 & 0 protons) (NADH9)
   2-Demethylmenaquinone 8 + H+ + NADH => 2-Demethylmenaquinol 8 + NAD+  (cytosol)
   Genes: 552398.3.peg.3015

7. biomass525
   0.0078094 acyl carrier protein + 0.092476 Peptidoglycan polymer (n subunits) + 0.50006 L-alanine + 0.0078094 S-Adenosyl-L-methionine + 0.28827 L-argininium(1+) + 0.23468 L-asparagine + 0.23468 L-aspartate(1-) + 40.1701 ATP + 0.0078094 calcium(2+) + 0.0078094 Chloride + 0.0078094 CoA + 0.0078094 Co2+ + 0.12988 CTP + 0.0078094 Cu2+ + 0.08898 L-cysteine + 0.011747 dATP + 0.011747 dCTP + 0.011747 dGTP + DNA replication + 0.011747 dTTP + 0.0078094 FAD + 0.0078094 Fe2+ + 0.0078094 Fe3+ + 0.25601 L-glutamine + 0.25601 L-glutamate(1-) + 0.5958 Glycine + 0.2091 GTP + 34.7965 H2O + 0.092623 L-histidine + 0.28255 L-isoleucine + 0.0078094 potassium + 0.43866 L-leucine + 0.33355 L-lysinium(1+) + 0.14934 L-methionine + 0.0078094 magnesium + 0.0078094 Mn2+ + 0.0078094 NAD+ + 0.0078094 NADP+ + 0.18056 L-phenylalanine + 0.21543 L-proline + Protein biosynthesis + 0.0078094 Pyridoxal 5-phosphate + 0.0078094 Riboflavin + RNA transcription + 0.2097 L-serine + 0.0078094 sulfate + 0.24665 L-threonine + 0.055157 L-tryptophan + 0.13425 L-tyrosine + 0.092476 Undecaprenyl diphosphate + 0.14027 UTP + 0.4116 L-valine + 0.0078094 Zinc => 0.092476 Peptidoglycan polymer (n-1 subunits) + 40 ADP + 0.0078094 apoprotein + Produced biomass + 40 H+ + 39.9922 phosphate + 0.6024 Diphosphate  (cytosol)